De Novo Triacylglycerol Biosynthesis TG(14:0/20:4(5Z,8Z,11Z,14Z)/22:6(4Z,7Z,10Z,13Z,16Z,19Z)) (SMP0088281, PW089300)

Organism: Rattus norvegicus
Category: Metabolite Pathway / Metabolic
Propagated by homology from SMP0016679

Summary
A triglyceride (TG, triacylglycerol, TAG, or triacylglyceride) is an ester derived from glycerol and three fatty acids. Triglycerides are the main constituents of body fat in humans and other animals, as well as vegetable fat. They are also present in the blood to enable the bidirectional transference of adipose fat and blood glucose from the liver, and are a major component of human skin oils (Wikipedia). De novo biosynthesis of triglycerides is also known as the phosphatidic acid pathway, and it is mainly associated with the liver and adipose tissue. All membrane-localized enzymes are coloured dark green in the image. First, dihydroxyacetone phosphate (or glycerone phosphate) from glycolysis is used by the cytosolic enzyme glycerol-3-phosphate dehydrogenase [NAD(+)] to synthesize sn-glycerol 3-phosphate. Second, the mitochondrial outer membrane enzyme glycerol-3-phosphate acyltransferase esterifies an acyl-group to the sn-1 position of sn-glycerol 3-phosphate to form 1-acyl-sn-glycerol 3-phosphate (lysophosphatidic acid or LPA). The next three steps are localized to the endoplasmic reticulum membrane. The enzyme 1-acyl-sn-glycerol-3-phosphate acyltransferase converts LPA into phosphatidic acid (1,2-diacyl-sn-glycerol 3-phosphate) by esterifying an acyl-group to the sn-2 position of the glycerol backbone. Next, magnesium-dependent phosphatidate phosphatase catalyzes the conversion of phosphatidic acid into diacylglycerol. Last, the enzyme diacylglycerol O-acyltransferase synthesizes triacylglycerol from diacylglycerol and a fatty acyl-CoA.

Steps
1. NADH + Dihydroxyacetone phosphate + Hydrogen Ion => NAD + Glycerol 3-phosphate; catalyst: Glycerol-3-phosphate dehydrogenase [NAD(+)], cytoplasmic (Gpd1l)
2. Tetradecanoyl-CoA + Glycerol 3-phosphate => Coenzyme A + LPA(14:0/0:0); catalyst: Glycerol-3-phosphate acyltransferase 2, mitochondrial (Gpat2)
3. Transport: LPA(14:0/0:0) [Mitochondrial Outer Membrane] => LPA(14:0/0:0) [Endoplasmic Reticulum Membrane]
4. Arachidonyl-CoA + LPA(14:0/0:0) => Coenzyme A + PA(14:0/20:4(5Z,8Z,11Z,14Z)); catalyst: 1-acylglycerol-3-phosphate O-acyltransferase 1
5. PA(14:0/20:4(5Z,8Z,11Z,14Z)) + Water => DG(14:0/20:4(5Z,8Z,11Z,14Z)/0:0) + Phosphate; catalyst: Lipin 2
6. Docosahexaenoyl-CoA + DG(14:0/20:4(5Z,8Z,11Z,14Z)/0:0) => Coenzyme A + TG(14:0/20:4(5Z,8Z,11Z,14Z)/22:6(4Z,7Z,10Z,13Z,16Z,19Z)); catalyst: Diacylglycerol O-acyltransferase (Dgat1)

Linked pathways
Glycolysis via Dihydroxyacetone phosphate

Proteins
Glycerol-3-phosphate dehydrogenase [NAD(+)] (Gpd1l, D3ZAP9); Glycerol-3-phosphate acyltransferase 2, mitochondrial (Gpat2, D3ZI76); 1-acylglycerol-3-phosphate O-acyltransferase 1; Lipin 2; Diacylglycerol O-acyltransferase 1 (Dgat1, Q9ERM3)

Metabolites
Arachidonyl-CoA; Coenzyme A; DG(14:0/20:4(5Z,8Z,11Z,14Z)/0:0); Dihydroxyacetone phosphate; Docosahexaenoyl-CoA; Glycerol 3-phosphate; Hydrogen Ion; LPA(14:0/0:0); NAD; NADH; PA(14:0/20:4(5Z,8Z,11Z,14Z)); Phosphate; TG(14:0/20:4(5Z,8Z,11Z,14Z)/22:6(4Z,7Z,10Z,13Z,16Z,19Z)); Tetradecanoyl-CoA; Water

References
PMID 15057822, PMID 22673903